Benzoxazinoid biosynthesis in Porphyromonas gingivalis (strain ATCC BAA-308 / W83)
Subsystem of Path2Models BMID000000141552, a genome-scale metabolic model of Porphyromonas gingivalis (strain ATCC BAA-308 / W83). It holds 1 reaction.
The model assigns no subsystems; reactions are grouped by the KEGG pathway of their KEGG reaction, so a group may be only a fragment of its pathway. Arrows are two-way because the pipeline did not curate directions.

1. (1S,2R)-1-C-(indol-3-yl)glycerol 3-phosphate D-glyceraldehyde-3-phosphate-lyase (MNXR5141_i), EC 4.1.2.8, 4.2.1.20
   indole + D-glyceraldehyde 3-phosphate <-> (1S,2R)-1-C-(indol-3-yl)glycerol 3-phosphate(2-)  (intracellular)